BT (cumbof/muODE): heterolactic fermentation
Organism: an organism or community that the file does not name
84 reactions and 21 genes.

1. acetyl-CoA:phosphate acetyltransferase, EC 2.3.1.8
   Phosphate + Acetyl-CoA ⇌ CoA + Acetylphosphate  (cytosol)
   Genes: CP092641_1_1579

2. ATP:D-glucose 6-phosphotransferase, EC 2.7.1.1, 2.7.1.2
   D-Glucose + ATP → H+ + ADP + D-glucose-6-phosphate  (cytosol)
   Genes: CP092641_1_348

3. D-glucose-6-phosphate aldose-ketose-isomerase, EC 5.3.1.9
   D-glucose-6-phosphate ⇌ D-fructose-6-phosphate  (cytosol)
   Genes: CP092641_1_1111 or CP092641_1_2006 or CP092641_1_4873

4. beta-D-Glucose 6-phosphate ketol-isomerase, EC 5.3.1.9
   beta-D-Glucose 6-phosphate ⇌ D-fructose-6-phosphate  (cytosol)
   Genes: CP092641_1_1111 or CP092641_1_2006 or CP092641_1_4873

5. D-glucose-6-phosphate:NADP+ 1-oxidoreductase, EC 1.1.1.49
   NADP + D-glucose-6-phosphate ⇌ H+ + NADPH + 6-phospho-D-glucono-1-5-lactone  (cytosol)
   Genes: CP092641_1_3952

6. 6-Phospho-D-glucono-1,5-lactone lactonohydrolase, EC 3.1.1.31
   H2O + 6-phospho-D-glucono-1-5-lactone → H+ + 6-Phospho-D-gluconate  (cytosol)
   Genes: CP092641_1_2303

7. beta-D-Glucose-6-phosphate:NADP+ 1-oxoreductase, EC 1.1.1.49
   NADP + beta-D-Glucose 6-phosphate ⇌ H+ + NADPH + 6-phospho-D-glucono-1-5-lactone  (cytosol)
   Genes: CP092641_1_3952

8. D-glucose-6-phosphate:NADP+ 1-oxidoreductase, EC 1.1.1.49
   NADP + 6-O-phosphonato-alpha-D-glucopyranose ⇌ H+ + NADPH + 6-phospho-D-glucono-1-5-lactone  (cytosol)
   Genes: CP092641_1_3952

9. alpha-D-Glucose 6-phosphate ketol-isomerase, EC 5.3.1.9
   D-glucose-6-phosphate ⇌ beta-D-Glucose 6-phosphate  (cytosol)
   Genes: CP092641_1_1111 or CP092641_1_2006 or CP092641_1_4873

10. 2-phospho-D-glycerate hydro-lyase (phosphoenolpyruvate-forming), EC 4.2.1.11
   2-Phospho-D-glycerate ⇌ H2O + Phosphoenolpyruvate  (cytosol)
   Genes: CP092641_1_2480

11. ATP:pyruvate 2-O-phosphotransferase, EC 2.7.1.40
   H+ + ADP + Phosphoenolpyruvate → Pyruvate + ATP  (cytosol)
   Genes: CP092641_1_704

12. (S)-Lactate:NAD+ oxidoreductase, EC 1.1.1.27
   NAD + L-Lactate ⇌ Pyruvate + H+ + NADH  (cytosol)
   Genes: CP092641_1_2366

13. (R)-Lactate:NAD+ oxidoreductase, EC 1.1.1.28
   NAD + D-Lactate ⇌ Pyruvate + H+ + NADH  (cytosol)
   Genes: CP092641_1_4309

14. GTP:pyruvate 2-O-phosphotransferase, EC 2.7.1.40
   H+ + Phosphoenolpyruvate + GDP → Pyruvate + GTP  (cytosol)
   Genes: CP092641_1_704

15. CTP:pyruvate 2-O-phosphotransferase, EC 2.7.1.40
   H+ + Phosphoenolpyruvate + CDP → Pyruvate + CTP  (cytosol)
   Genes: CP092641_1_704

16. UTP:pyruvate 2-O-phosphotransferase, EC 2.7.1.40
   H+ + UDP + Phosphoenolpyruvate → Pyruvate + UTP  (cytosol)
   Genes: CP092641_1_704

17. ITP:pyruvate 2-O-phosphotransferase, EC 2.7.1.40
   H+ + Phosphoenolpyruvate + IDP → Pyruvate + ITP  (cytosol)
   Genes: CP092641_1_704

18. ITP:D-glucose 6-phosphotransferase, EC 2.7.1.1, 2.7.1.2
   D-Glucose + ITP → H+ + D-glucose-6-phosphate + IDP  (cytosol)
   Genes: CP092641_1_348

19. ITP:D-fructose 6-phosphotransferase, EC 2.7.1.1, 2.7.1.2
   D-Fructose + ITP → H+ + IDP + D-fructose-6-phosphate  (cytosol)
   Genes: CP092641_1_348

20. ITP:D-mannose 6-phosphotransferase, EC 2.7.1.1, 2.7.1.2
   ITP + D-Mannose → H+ + IDP + D-mannose-6-phosphate  (cytosol)
   Genes: CP092641_1_348

21. ITP:D-glucosamine 6-phosphotransferase, EC 2.7.1.1, 2.7.1.2
   ITP + GLUM → H+ + IDP + D-Glucosamine phosphate  (cytosol)
   Genes: CP092641_1_348

22. ITP:D-hexose 6-phosphotransferase, EC 2.7.1.1, 2.7.1.2
   ITP + D-Hexose → IDP + D-Hexose 6-phosphate  (cytosol)
   Genes: CP092641_1_348

23. ITP:D-hexose 6-phosphotransferase, EC 2.7.1.1, 2.7.1.2
   ITP + Sorbitol → H+ + IDP + Sorbitol 6-phosphate  (cytosol)
   Genes: CP092641_1_348

24. ITP:D-glucose 6-phosphotransferase, EC 2.7.1.1, 2.7.1.2
   ITP + ALPHA-D-GLUCOSE → H+ + IDP + 6-O-phosphonato-alpha-D-glucopyranose  (cytosol)
   Genes: CP092641_1_348

25. alpha-D-Glucose 6-phosphate ketol-isomerase, EC 5.3.1.9
   6-O-phosphonato-alpha-D-glucopyranose ⇌ 6-O-phosphonato-beta-D-fructofuranose  (cytosol)
   Genes: CP092641_1_1111 or CP092641_1_2006 or CP092641_1_4873

26. ITP:D-glucose 6-phosphotransferase, EC 2.7.1.1, 2.7.1.2
   beta-D-Glucose + ITP → H+ + IDP + beta-D-Glucose 6-phosphate  (cytosol)
   Genes: CP092641_1_348

27. ITP:D-fructose 6-phosphotransferase, EC 2.7.1.1, 2.7.1.2
   D-Fructose + ITP → H+ + IDP + 6-O-phosphonato-beta-D-fructofuranose  (cytosol)
   Genes: CP092641_1_348

28. ITP:D-mannose 6-phosphotransferase, EC 2.7.1.1, 2.7.1.2
   ITP + ALPHA-D-MANNOSE → H+ + IDP + D-mannose-6-phosphate  (cytosol)
   Genes: CP092641_1_348

29. ITP:D-mannose 6-phosphotransferase, EC 2.7.1.1, 2.7.1.2
   ITP + beta-D-Mannose → H+ + IDP + D-mannose-6-phosphate  (cytosol)
   Genes: CP092641_1_348

30. ITP:D-glucosamine 6-phosphotransferase, EC 2.7.1.1, 2.7.1.2
   ITP + beta-D-Glucosamine → H+ + IDP + D-Glucosamine phosphate  (cytosol)
   Genes: CP092641_1_348

31. dATP:pyruvate 2-O-phosphotransferase, EC 2.7.1.40
   H+ + Phosphoenolpyruvate + dADP → Pyruvate + dATP  (cytosol)
   Genes: CP092641_1_704

32. dATP:D-glucose 6-phosphotransferase, EC 2.7.1.1, 2.7.1.2
   D-Glucose + dATP → H+ + D-glucose-6-phosphate + dADP  (cytosol)
   Genes: CP092641_1_348

33. dATP:D-fructose 6-phosphotransferase, EC 2.7.1.1, 2.7.1.2
   D-Fructose + dATP → H+ + D-fructose-6-phosphate + dADP  (cytosol)
   Genes: CP092641_1_348

34. dATP:D-mannose 6-phosphotransferase, EC 2.7.1.1, 2.7.1.2
   dATP + D-Mannose → H+ + dADP + D-mannose-6-phosphate  (cytosol)
   Genes: CP092641_1_348

35. dATP:D-glucosamine 6-phosphotransferase, EC 2.7.1.1, 2.7.1.2
   dATP + GLUM → H+ + D-Glucosamine phosphate + dADP  (cytosol)
   Genes: CP092641_1_348

36. dATP:D-hexose 6-phosphotransferase, EC 2.7.1.1, 2.7.1.2
   dATP + D-Hexose → dADP + D-Hexose 6-phosphate  (cytosol)
   Genes: CP092641_1_348

37. dATP:D-hexose 6-phosphotransferase, EC 2.7.1.1, 2.7.1.2
   dATP + Sorbitol → H+ + dADP + Sorbitol 6-phosphate  (cytosol)
   Genes: CP092641_1_348

38. dATP:D-glucose 6-phosphotransferase, EC 2.7.1.1, 2.7.1.2
   dATP + ALPHA-D-GLUCOSE → H+ + dADP + 6-O-phosphonato-alpha-D-glucopyranose  (cytosol)
   Genes: CP092641_1_348

39. dATP:D-glucose 6-phosphotransferase, EC 2.7.1.1, 2.7.1.2
   beta-D-Glucose + dATP → H+ + dADP + beta-D-Glucose 6-phosphate  (cytosol)
   Genes: CP092641_1_348

40. dATP:D-fructose 6-phosphotransferase, EC 2.7.1.1, 2.7.1.2
   D-Fructose + dATP → H+ + dADP + 6-O-phosphonato-beta-D-fructofuranose  (cytosol)
   Genes: CP092641_1_348

41. dATP:D-mannose 6-phosphotransferase, EC 2.7.1.1, 2.7.1.2
   dATP + ALPHA-D-MANNOSE → H+ + dADP + D-mannose-6-phosphate  (cytosol)
   Genes: CP092641_1_348

42. dATP:D-mannose 6-phosphotransferase, EC 2.7.1.1, 2.7.1.2
   dATP + beta-D-Mannose → H+ + dADP + D-mannose-6-phosphate  (cytosol)
   Genes: CP092641_1_348

43. dATP:D-glucosamine 6-phosphotransferase, EC 2.7.1.1, 2.7.1.2
   dATP + beta-D-Glucosamine → H+ + D-Glucosamine phosphate + dADP  (cytosol)
   Genes: CP092641_1_348

44. dGTP:pyruvate 2-O-phosphotransferase, EC 2.7.1.40
   H+ + Phosphoenolpyruvate + dGDP → Pyruvate + dGTP  (cytosol)
   Genes: CP092641_1_704

45. NTP:pyruvate O2-phosphotransferase, EC 2.7.1.40
   H+ + Phosphoenolpyruvate + NDP → Pyruvate + NTP  (cytosol)
   Genes: CP092641_1_704

46. Ethanol:NAD+ oxidoreductase, EC 1.1.1.1
   NAD + Ethanol ⇌ H+ + NADH + Acetaldehyde  (cytosol)
   Genes: CP092641_1_1662

47. ATP:D-fructose 6-phosphotransferase, EC 2.7.1.1, 2.7.1.2
   ATP + D-Fructose → H+ + ADP + D-fructose-6-phosphate  (cytosol)
   Genes: CP092641_1_348

48. Glycerol:NAD+ oxidoreductase, EC 1.1.1.21
   NAD + Glycerol ⇌ H+ + NADH + D-Glyceraldehyde  (cytosol)
   Genes: CP092641_1_1662 or CP092641_1_4116 or CP092641_1_533

49. D-Glyceraldehyde-3-phosphate:NAD+ oxidoreductase(phosphorylating), EC 1.2.1.12
   Phosphate + NAD + Glyceraldehyde3-phosphate ⇌ H+ + NADH + 1,3-Bisphospho-D-glycerate  (cytosol)
   Genes: CP092641_1_2168

50. ATP:3-phospho-D-glycerate 1-phosphotransferase, EC 2.7.2.3
   ATP + 3-Phosphoglycerate ⇌ ADP + 1,3-Bisphospho-D-glycerate  (cytosol)
   Genes: CP092641_1_4410

51. 3-phospho-D-glycerate 1,2-phosphomutase, EC 5.4.2.11
   H+ + 1,3-Bisphospho-D-glycerate → DPG  (cytosol)
   Genes: CP092641_1_3835 or CP092641_1_4398

52. 2,3-bisphospho-D-glycerate 2-phosphohydrolase, EC 5.4.2.11
   H2O + DPG → 2 H+ + Phosphate + 3-Phosphoglycerate  (cytosol)
   Genes: CP092641_1_3835 or CP092641_1_4398

53. 2-Phospho-D-glycerate 2,3-phosphomutase, EC 5.4.2.12
   2-Phospho-D-glycerate ⇌ 3-Phosphoglycerate  (cytosol)
   Genes: CP092641_1_1303 or CP092641_1_261 or CP092641_1_3835 or CP092641_1_4398

54. ATP:D-mannose 6-phosphotransferase, EC 2.7.1.1, 2.7.1.2
   ATP + D-Mannose → H+ + ADP + D-mannose-6-phosphate  (cytosol)
   Genes: CP092641_1_348

55. D-Ribulose-5-phosphate 3-epimerase, EC 5.1.3.1
   D-Ribulose5-phosphate ⇌ D-Xylulose5-phosphate  (cytosol)
   Genes: CP092641_1_1840

56. ATP:beta-D-glucose 6-phosphotransferase, EC 2.7.1.1, 2.7.1.2
   beta-D-Glucose + ATP → H+ + ADP + beta-D-Glucose 6-phosphate  (cytosol)
   Genes: CP092641_1_348

57. ATP:D-glucosamine 6-phosphotransferase, EC 2.7.1.1, 2.7.1.2
   ATP + GLUM → H+ + ADP + D-Glucosamine phosphate  (cytosol)
   Genes: CP092641_1_348

58. Retinol:NAD+ oxidoreductase, EC 1.1.1.1
   NAD + Retinol ⇌ H+ + NADH + Retinal  (cytosol)
   Genes: CP092641_1_1662

59. (R)-Mevalonate:NAD+ oxidoreductase, EC 1.1.1.1
   NADH + Mevaldate → NAD + Mevalonic acid  (cytosol)
   Genes: CP092641_1_1662

60. Propane-1,3-diol:NAD+ 1-oxidoreductase, EC 1.1.1.1
   H+ + NADH + Propanal ⇌ NAD + Optal  (cytosol)
   Genes: CP092641_1_1662

61. Phenylethylalcohol:NAD+ oxidoreductase, EC 1.1.1.1
   NAD + 2-phenylethanol ⇌ H+ + NADH + alpha-Tolualdehyde  (cytosol)
   Genes: CP092641_1_1662

62. ATP:D-hexose 6-phosphotransferase, EC 2.7.1.1, 2.7.1.2
   ATP + D-Hexose → ADP + D-Hexose 6-phosphate  (cytosol)
   Genes: CP092641_1_348

63. ATP:D-hexose 6-phosphotransferase, EC 2.7.1.1, 2.7.1.2
   ATP + Sorbitol → H+ + ADP + Sorbitol 6-phosphate  (cytosol)
   Genes: CP092641_1_348

64. 3-Mercaptolactate:NAD+ oxidoreductase, EC 1.1.1.27
   NAD + 3-Mercaptolactate ⇌ H+ + NADH + Mercaptopyruvate  (cytosol)
   Genes: CP092641_1_2366

65. 3-Phospho-D-erythronate hydro-lyase, EC 4.2.1.11
   3-Phospho-D-erythronate ⇌ H2O + Phosphoenol-4-deoxy-3-tetrulosonate  (cytosol)
   Genes: CP092641_1_2480

66. 4-Hydroxyphenylethanol:NAD+ oxidoreductase, EC 1.1.1.1
   NAD + Tyrosol ⇌ H+ + NADH + 4-Hydroxyphenylacetaldehyde  (cytosol)
   Genes: CP092641_1_1662

67. rxn03282, EC 1.1.1.1
   NAD + 5beta-Cholestane-3alpha,7alpha,26-triol ⇌ H+ + NADH + 3alpha,7alpha-Dihydroxy-5beta-cholestan-26-al  (cytosol)
   Genes: CP092641_1_1662

68. 3,4-Dihydroxyphenylethyleneglycol:NAD+ oxidoreductase, EC 1.1.1.1
   NAD + 3,4-Dihydroxyphenylethyleneglycol ⇌ H+ + NADH + 3,4-Dihydroxymandelaldehyde  (cytosol)
   Genes: CP092641_1_1662

69. 3-Methylbutanol:NAD(P) oxidoreductase, EC 1.1.1.1
   NAD + Isoamyl alcohol ⇌ H+ + NADH + 3-Methylbutanal  (cytosol)
   Genes: CP092641_1_1662

70. 1-hydroxymethylnaphthalene:NAD+ oxidoreductase, EC 1.1.1.1
   NAD + 1-Naphthalenemethanol ⇌ H+ + NADH + 1-Naphthaldehyde  (cytosol)
   Genes: CP092641_1_1662

71. (2-naphthyl)methanol:NAD+ oxidoreductase, EC 1.1.1.1
   NAD + (2-Naphthyl)methanol ⇌ H+ + NADH + 2-Naphthaldehyde  (cytosol)
   Genes: CP092641_1_1662

72. Trichloroethanol:NAD+ oxidoreductase, EC 1.1.1.1
   H+ + NADH + Chloral hydrate → H2O + NAD + Trichloroethanol  (cytosol)
   Genes: CP092641_1_1662

73. alcophosphamide:NAD+ oxidoreductase, EC 1.1.1.1
   H+ + NADH + Aldophosphamide ⇌ NAD + Alcophosphamide  (cytosol)
   Genes: CP092641_1_1662

74. 2-phenyl-1,3-propanediol monocarbamate:NAD+ oxidoreductase, EC 1.1.1.1
   NAD + 2-Phenyl-1,3-propanediol monocarbamate ⇌ H+ + NADH + 3-Carbamoyl-2-phenylpropionaldehyde  (cytosol)
   Genes: CP092641_1_1662

75. 4-hydroxy-5-phenyltetrahydro-1,3-oxazin-2-one:NAD+ oxidoreductase, EC 1.1.1.1
   NAD + 4-Hydroxy-5-phenyltetrahydro-1,3-oxazin-2-one ⇌ H+ + NADH + 5-Phenyl-1,3-oxazinane-2,4-dione  (cytosol)
   Genes: CP092641_1_1662

76. trans-3-Chloro-2-propene-1-ol:NAD+ oxidoreductase, EC 1.1.1.1
   NAD + trans-3-Chloro-2-propene-1-ol ⇌ H+ + NADH + 3-Chloroallyl aldehyde  (cytosol)
   Genes: CP092641_1_1662

77. cis-3-Chloro-2-propene-1-ol:NAD+ oxidoreductase, EC 1.1.1.1
   NAD + cis-3-Chloro-2-propene-1-ol ⇌ H+ + NADH + cis-3-Chloroallyl aldehyde  (cytosol)
   Genes: CP092641_1_1662

78. ATP:D-fructose 6-phosphotransferase, EC 2.7.1.1, 2.7.1.2
   ATP + D-Fructose → H+ + ADP + 6-O-phosphonato-beta-D-fructofuranose  (cytosol)
   Genes: CP092641_1_348

79. ATP:D-mannose 6-phosphotransferase, EC 2.7.1.1, 2.7.1.2
   ATP + ALPHA-D-MANNOSE → H+ + ADP + D-mannose-6-phosphate  (cytosol)
   Genes: CP092641_1_348

80. ATP:D-mannose 6-phosphotransferase, EC 2.7.1.1, 2.7.1.2
   ATP + beta-D-Mannose → H+ + ADP + D-mannose-6-phosphate  (cytosol)
   Genes: CP092641_1_348

81. ATP:alpha-D-glucose 6-phosphotransferase, EC 2.7.1.1, 2.7.1.2
   ATP + ALPHA-D-GLUCOSE → H+ + ADP + 6-O-phosphonato-alpha-D-glucopyranose  (cytosol)
   Genes: CP092641_1_348

82. ATP:D-glucosamine 6-phosphotransferase, EC 2.7.1.1, 2.7.1.2
   ATP + beta-D-Glucosamine → H+ + ADP + D-Glucosamine phosphate  (cytosol)
   Genes: CP092641_1_348

83. ATP:D-fructose 6-phosphotransferase, EC 2.7.1.1, 2.7.1.2
   ATP + FRUCTOSE → H+ + ADP + 6-O-phosphonato-beta-D-fructofuranose  (cytosol)
   Genes: CP092641_1_348

84. Ribulose Phosphate 3 Epimerase, EC 5.1.3.1
   L-ribulose-5-phosphate ⇌ L-Xylulose 5-phosphate  (cytosol)
   Genes: CP092641_1_1840